# Pinene, camphor and geraniol degradation - Pseudomonas alvandae B21-020
KEGG pathway pcas00907
Organism: Pseudomonas alvandae B21-020 (Prokaryotes > Bacteria > other Gammaproteobacteria > Pseudomonas)
Genes are placed on KEGG's reference pathway by orthology. The organism may not use every step.
Class: Metabolism > Metabolism of terpenoids and polyketides

## Reactions
3-Hydroxy-3-(4-methylpent-3-en-1-yl)glutaryl-CoA => 7-Methyl-3-oxo-6-octenoyl-CoA. 3-Hydroxy-3-(4-methylpent-3-en-1-yl)glutaryl-CoA <=> 7-Methyl-3-oxo-6-octenoyl-CoA + Acetate (R08090, EC 4.1.3.4). Catalysed by hydroxymethylglutaryl-CoA lyase: LOY40_18855, LOY40_10190.
7-Methyl-3-oxo-6-octenoyl-CoA => 5-Methylhex-4-enoyl-CoA. 7-Methyl-3-oxo-6-octenoyl-CoA + CoA <=> 5-Methylhex-4-enoyl-CoA + Acetyl-CoA (R08091, EC 2.3.1.16). Catalysed by acetyl-CoA acyltransferase: LOY40_20625, fadA (LOY40_09310).
(2E)-5-Methylhexa-2,4-dienoyl-CoA => 3-Hydroxy-5-methylhex-4-enoyl-CoA. (2E)-5-Methylhexa-2,4-dienoyl-CoA + H2O <=> 3-Hydroxy-5-methylhex-4-enoyl-CoA (R08093, EC 4.2.1.17). Catalysed by enoyl-CoA hydratase: LOY40_14185; 3-hydroxyacyl-CoA dehydrogenase / enoyl-CoA hydratase / 3-hydroxybutyryl-CoA epimerase: LOY40_08510; 3-hydroxyacyl-CoA dehydrogenase / enoyl-CoA hydratase / 3-hydroxybutyryl-CoA epimerase / enoyl-CoA isomerase: fadB (LOY40_09305).
3-Hydroxy-5-methylhex-4-enoyl-CoA => 5-Methyl-3-oxo-4-hexenoyl-CoA. 3-Hydroxy-5-methylhex-4-enoyl-CoA + NAD+ <=> 5-Methyl-3-oxo-4-hexenoyl-CoA + NADH + H+ (R08094, EC 1.1.1.35). Catalysed by 3-hydroxyacyl-CoA dehydrogenase / enoyl-CoA hydratase / 3-hydroxybutyryl-CoA epimerase: LOY40_08510; 3-hydroxyacyl-CoA dehydrogenase / enoyl-CoA hydratase / 3-hydroxybutyryl-CoA epimerase / enoyl-CoA isomerase: fadB.
5-Methyl-3-oxo-4-hexenoyl-CoA => 3-Methylcrotonyl-CoA. 5-Methyl-3-oxo-4-hexenoyl-CoA + CoA <=> 3-Methylcrotonyl-CoA + Acetyl-CoA (R08095, EC 2.3.1.16). Catalysed by acetyl-CoA acyltransferase: LOY40_20625, fadA.
cis-2-Methyl-5-isopropylhexa-2,5-dienoyl-CoA => 3-Hydroxy-2,6-dimethyl-5-methylene-heptanoyl-CoA. cis-2-Methyl-5-isopropylhexa-2,5-dienoyl-CoA + H2O <=> 3-Hydroxy-2,6-dimethyl-5-methylene-heptanoyl-CoA (R06411, EC 4.2.1.17). Catalysed by enoyl-CoA hydratase: LOY40_14185; 3-hydroxyacyl-CoA dehydrogenase / enoyl-CoA hydratase / 3-hydroxybutyryl-CoA epimerase: LOY40_08510; 3-hydroxyacyl-CoA dehydrogenase / enoyl-CoA hydratase / 3-hydroxybutyryl-CoA epimerase / enoyl-CoA isomerase: fadB.
trans-2-Methyl-5-isopropylhexa-2,5-dienoyl-CoA => 3-Hydroxy-2,6-dimethyl-5-methylene-heptanoyl-CoA. trans-2-Methyl-5-isopropylhexa-2,5-dienoyl-CoA + H2O <=> 3-Hydroxy-2,6-dimethyl-5-methylene-heptanoyl-CoA (R06412, EC 4.2.1.17). Catalysed by enoyl-CoA hydratase: LOY40_14185; 3-hydroxyacyl-CoA dehydrogenase / enoyl-CoA hydratase / 3-hydroxybutyryl-CoA epimerase: LOY40_08510; 3-hydroxyacyl-CoA dehydrogenase / enoyl-CoA hydratase / 3-hydroxybutyryl-CoA epimerase / enoyl-CoA isomerase: fadB.
Citronellate => Citronellyl-CoA. Citronellate + CoA + ATP <=> Citronellyl-CoA + AMP + Diphosphate (R08088, EC 6.2.1.-). Catalysed by citronellyl-CoA synthetase: LOY40_07705.
